AGORA2 Cutibacterium acnes HL082PA2: Citric acid cycle
Organism: Cutibacterium acnes HL082PA2
21 reactions and 28 genes.

reaction | equation | compartment | EC | gene rule | PMID
aconitase (half-reaction A, Citrate hydro-lyase) | Citrate <=> cis-Aconitate + H2O | cytosol | 4.2.1.3 | (unknown gene and (HMPREF9619_RS07945 or WP_002513655.1)) or (WP_075260794.1 or WP_002521465.1) | -
aconitase (half-reaction B, Isocitrate hydro-lyase) | cis-Aconitate + H2O <=> Isocitrate | cytosol | 4.2.1.3 | (unknown gene and (HMPREF9619_RS07945 or WP_002513655.1)) or (WP_075260794.1 or WP_002521465.1) | -
Isocitrate Dehydrogenase (NADP) | Isocitrate + NADP+ => 2-Oxoglutarate + CO2 + NADPH | cytosol | 1.1.1.42 | 765121.3.2315_10.peg or 765121.3.2315_10.peg | -
2-oxoglutarate synthase (rev) | CO2 + Reduced ferredoxin + Succinyl-CoA <=> 2-Oxoglutarate + CoA + Oxidized ferredoxin + H+ | cytosol | 1.2.7.3 | 765121.3.2254_14.peg or 765121.3.2255_15.peg | -
2-oxoglutarate dehydrogenase | 2-Oxoglutarate + H+ + Thiamine diphosphate => 3-Carboxy-1-hydroxypropyl-ThPP + CO2 | cytosol | 1.2.4.2 | 765121.3.419_11.peg | -
3-Carboxy-1-hydroxypropyl-ThPP:lipoamide | 3-Carboxy-1-hydroxypropyl-ThPP + lipoamide <=> S-Succinyldihydrolipoamide + Thiamine diphosphate | cytosol | 1.2.4.2 | 765121.3.419_11.peg | -
Oxaloacetate synthase, irreversible | Citrate + CoA + H+ => Acetyl-CoA + H2O + Oxaloacetate | cytosol | - | 765121.3.1339.peg or 765121.3.2188.peg | -
Malate Dehydrogenase | L-malate + NAD+ <=> H+ + NADH + Oxaloacetate | cytosol | 1.1.1.299, 1.1.1.37 | 765121.3.2318_38.peg | -
ITP oxaloacetate carboxy lyase adding ITP phosphoenolpyruvate forming | ITP(3-) + Oxaloacetate <=> CO2 + IDP(3-) + Phosphoenolpyruvate | cytosol | - | HMPREF9619_RS08585 | -
phosphoenolpyruvate carboxykinase | ATP + Oxaloacetate <=> ADP + CO2 + Phosphoenolpyruvate | cytosol | 4.1.1.49 | - | -
succinate dehyrdogenase | FADH2 + Ubiquinone-8 <=> FAD + Ubiquinol-8 | cytosol | 1.3.99.1 | (HMPREF9619_RS07420 or HMPREF9619_RS04960) and (HMPREF9619_RS04965 or HMPREF9619_RS07415) | -
fumarate reductase | Fumarate + Menaquinol 8 => Menaquinone 8 + Succinate | cytosol | 1.3.99.1 | 765121.3.1326_22.peg or 765121.3.1327_23.peg or 765121.3.740_23.peg or 765121.3.741_22.peg | -
succinate dehydrogenase (irreversible) (menaquinone8) | Menaquinone 8 + Succinate => Fumarate + Menaquinol 8 | cytosol | - | 765121.3.1325_30.peg or 765121.3.1994_27.peg or 765121.3.742_30.peg | -
fumarate reductase | 2-Demethylmenaquinol 8 + Fumarate => 2-Demethylmenaquinone 8 + Succinate | cytosol | 1.3.99.1 | 765121.3.1326_22.peg or 765121.3.1327_23.peg or 765121.3.740_23.peg or 765121.3.741_22.peg | -
succinate dehydrogenase | FAD + Succinate => FADH2 + Fumarate | cytosol | - | - | -
fumarate reductase | Fumarate + Ubiquinol-8 => Ubiquinone-8 + Succinate | cytosol | 1.3.99.1 | - | -
succinate dehydrogenase (irreversible) | Ubiquinone-8 + Succinate => Fumarate + Ubiquinol-8 | cytosol | 1.3.5.2 | 765121.3.1325_30.peg or 765121.3.1994_27.peg or 765121.3.742_30.peg | -
Fumarase | Fumarate + H2O <=> L-malate | cytosol | 4.2.1.2 | 765121.3.1524_36.peg | -
malic enzyme (NAD) | L-malate + NAD+ => CO2 + NADH + Pyruvate | cytosol | 1.1.1.38 | HMPREF9619_RS02255 or HMPREF9619_RS07125 | -
succinyl-CoA synthetase (ADP-forming) | ATP + CoA + Succinate <=> ADP + phosphate + Succinyl-CoA | cytosol | 6.2.1.5 | 765121.3.2333_20.peg or 765121.3.2334_21.peg | -
succinyl-CoA:enzyme N6-(dihydrolipoyl)lysine S-succinyltransferase, irreversible | dihydrolipoamide + Succinyl-CoA => S-Succinyldihydrolipoamide + CoA | cytosol | - | 765121.3.419_11.peg | -

Genes: 765121.3.419_11.peg, HMPREF9619_RS07945, WP_002513655.1, WP_075260794.1, WP_002521465.1, 765121.3.1326_22.peg, 765121.3.1327_23.peg, 765121.3.740_23.peg, 765121.3.741_22.peg, 765121.3.1524_36.peg, 765121.3.2315_10.peg, 765121.3.2318_38.peg, HMPREF9619_RS02255, HMPREF9619_RS07125, HMPREF9619_RS08585, 765121.3.1339.peg, 765121.3.2188.peg, 765121.3.2254_14.peg, 765121.3.2255_15.peg, HMPREF9619_RS07420, HMPREF9619_RS04960, HMPREF9619_RS04965, HMPREF9619_RS07415, 765121.3.1325_30.peg, 765121.3.1994_27.peg, 765121.3.742_30.peg, 765121.3.2333_20.peg, 765121.3.2334_21.peg